Path2Models BMID000000141453: Glycolysis / Gluconeogenesis
Organism: Mycobacterium leprae (strain Br4923)
39 reactions and 48 genes.
The model assigns no subsystems; reactions are grouped by the KEGG pathway of their KEGG reaction, so a group may be only a fragment of its pathway. Arrows are two-way because the pipeline did not curate directions.

1. D-fructose-1,6-bisphosphate D-glyceraldehyde-3-phosphate-lyase (glycerone-phosphate-forming), EC 4.1.2.13
   D-fructofuranose 1,6-bisphosphate(4-) ⇌ D-glyceraldehyde 3-phosphate + glycerone phosphate  (intracellular)
   Genes: MLBr_00286 or MetaCyc_GJP6_296_MONOMER
   KEGG R01068, R01070

2. D-glyceraldehyde-3-phosphate:NAD+ oxidoreductase (phosphorylating), EC 1.2.1.12, 1.2.1.13, 1.2.1.59
   H(+) + NADH(2-) + 3-phosphonato-D-glyceroyl phosphate(4-) ⇌ D-glyceraldehyde 3-phosphate + NAD(+) + phosphate  (intracellular)
   Genes: MLBr_00570 or MetaCyc_GJP6_582_MONOMER
   KEGG R01061

3. D-glyceraldehyde-3-phosphate aldose-ketose-isomerase, EC 5.3.1.1
   glycerone phosphate ⇌ D-glyceraldehyde 3-phosphate  (intracellular)
   Genes: MLBr_00572 or MetaCyc_GJP6_584_MONOMER
   KEGG R01015

4. D-glyceraldehyde-3-phosphate:NADP+ oxidoreductase (phosphorylating), EC 1.2.1.13, 1.2.1.59
   H(+) + 3-phosphonato-D-glyceroyl phosphate(4-) + NADPH ⇌ NADP(+) + D-glyceraldehyde 3-phosphate + phosphate  (intracellular)
   Genes: MLBr_00570
   KEGG R01063

5. Acetaldehyde:NADP+ oxidoreductase, EC 1.2.1.3, 1.2.1.4, 1.2.1.5
   H2O + NADP(+) + acetaldehyde ⇌ 2 H(+) + acetate + NADPH  (intracellular)
   Genes: MLBr_02639
   KEGG R00711

6. Acetaldehyde:NAD+ oxidoreductase, EC 1.17.1.4, 1.2.1.18, 1.2.1.19, 1.2.1.21, 1.2.1.22, 1.2.1.24, 1.2.1.28, 1.2.1.3, 1.2.1.31, 1.2.1.32, 1.2.1.36, 1.2.1.39, 1.2.1.41, 1.2.1.46, 1.2.1.47, 1.2.1.48, 1.2.1.5, 1.2.1.69, 1.2.1.8, 1.5.1.12
   H2O + acetaldehyde + NAD(+) ⇌ 2 H(+) + NADH(2-) + acetate  (intracellular)
   Genes: MLBr_02639 or MetaCyc_GJP6_2696_MONOMER
   KEGG R00710

7. Acetate:CoA ligase (AMP-forming), EC 6.2.1.1
   diphosphate(3-) + AMP + acetyl-CoA(4-) ⇌ CoA + acetate + ATP  (intracellular)
   Genes: MetaCyc_GJP6_2602_MONOMER
   KEGG R00235

8. ethanol:NAD+ oxidoreductase, EC 1.1.1.1, 1.1.1.6, 1.1.1.71, 1.1.1.78
   H(+) + NADH(2-) + acetaldehyde ⇌ ethanol + NAD(+)  (intracellular)
   Genes: MLBr_02053 or MetaCyc_GJP6_1766_MONOMER or MetaCyc_GJP6_1822_MONOMER or MetaCyc_GJP6_2096_MONOMER
   KEGG R00754

9. Ethanol:NADP+ oxidoreductase, EC 1.1.1.1, 1.1.1.184, 1.1.1.191, 1.1.1.2, 1.1.1.21, 1.1.1.215, 1.1.1.263, 1.1.1.265, 1.1.1.283, 1.1.1.71, 1.1.1.72, 1.1.1.79, 1.1.1.91
   H(+) + NADPH + acetaldehyde ⇌ ethanol + NADP(+)  (intracellular)
   Genes: MLBr_02053
   KEGG R00746

10. ethanol:cytochrome c oxidoreductase, EC 1.1.2.8
   2 H(+) + 2 ferrocytochrome c + acetaldehyde ⇌ 2 ferricytochrome c + ethanol  (intracellular)
   Genes: MLBr_02053
   KEGG R05198

11. ethanol:cytochrome c oxidoreductase, EC 1.1.2.7
   2 H(+) + 2 a reduced cytochrome cL + acetaldehyde ⇌ ethanol + 2 Cytochrome cL  (intracellular)
   Genes: MLBr_02053
   KEGG R09127

12. enzyme N6-(dihydrolipoyl)lysine:NAD+ oxidoreductase, EC 1.8.1.4
   H(+) + NADH(2-) + Enzyme N6-(lipoyl)lysine ⇌ dihydrolipoylprotein + NAD(+)  (intracellular)
   Genes: MLBr_02387 or MLBr_00861 or MLBr_01651
   KEGG R07618

13. acetyl-CoA:enzyme N6-(dihydrolipoyl)lysine S-acetyltransferase, EC 2.3.1.12
   dihydrolipoylprotein + acetyl-CoA(4-) ⇌ CoA + [Dihydrolipoyllysine-residue acetyltransferase] S-acetyldihydrolipoyllysine  (intracellular)
   Genes: MLBr_01651 or MLBr_02387
   KEGG R02569

14. R03270, EC 1.2.4.1
   H(+) + [Dihydrolipoyllysine-residue acetyltransferase] S-acetyldihydrolipoyllysine + Thiamine diphosphate ⇌ 2-Hydroxyethyl-ThPP + Enzyme N6-(lipoyl)lysine  (intracellular)
   Genes: MLBr_01651 or MLBr_02387
   KEGG R03270

15. pyruvate:thiamin diphosphate acetaldehydetransferase (decarboxylating), EC 1.2.4.1, 2.2.1.6, 4.1.1.1
   H(+) + H(+) + pyruvate + Thiamine diphosphate ⇌ CO(2) + 2-Hydroxyethyl-ThPP  (intracellular)
   Genes: MLBr_01651 or MLBr_00354 or MLBr_01695 or MLBr_01696 or MLBr_02083 or MLBr_02387 or MetaCyc_GJP6_1685_MONOMER
   KEGG R00014

16. GTP:oxaloacetate carboxy-lyase (adding GTP;phosphoenolpyruvate-forming), EC 4.1.1.32
   H(+) + oxaloacetate + GTP ⇌ CO(2) + GDP(2-) + phosphoenolpyruvate  (intracellular)
   Genes: MLBr_02624 or MLBr_00578 or MetaCyc_GJP6_2681_MONOMER
   KEGG R00431

17. ITP:oxaloacetate carboxy-lyase (adding ITP; phosphoenolpyruvate-forming), EC 4.1.1.32, 4.1.1.49
   H(+) + CO(2) + phosphoenolpyruvate + IDP ⇌ ITP(3-) + oxaloacetate  (intracellular)
   Genes: MLBr_02624 or MLBr_00578
   KEGG R00726

18. ATP:oxaloacetate carboxy-lyase (transphosphorylating;phosphoenolpyruvate-forming), EC 4.1.1.49
   CO(2) + ADP + phosphoenolpyruvate ⇌ ATP + oxaloacetate  (intracellular)
   Genes: MLBr_00578 or MLBr_02624 or MetaCyc_GJP6_2681_MONOMER
   KEGG R00341

19. pyruvate:ferredoxin 2-oxidoreductase (CoA-acetylating), EC 1.2.7.-, 1.2.7.1
   H(+) + CO(2) + reduced ferredoxin + acetyl-CoA(4-) ⇌ CoA + oxidized ferredoxin + pyruvate  (intracellular)
   Genes: MLBr_01651 or MLBr_02387
   KEGG R01196

20. ATP:pyruvate 2-O-phosphotransferase, EC 2.7.1.40
   pyruvate + ATP ⇌ H(+) + ADP + phosphoenolpyruvate  (intracellular)
   Genes: MLBr_01277 or MLBr_01469 or MetaCyc_GJP6_1300_MONOMER
   KEGG R00200

21. 2-phospho-D-glycerate hydro-lyase (phosphoenolpyruvate-forming), EC 4.2.1.11
   H2O + phosphoenolpyruvate ⇌ 2-phospho-D-glycerate  (intracellular)
   Genes: MLBr_00255 or MetaCyc_GJP6_264_MONOMER
   KEGG R00658

22. 2-Phospho-D-glycerate 2,3-phosphomutase, EC 5.4.2.1, 5.4.2.4
   3-phospho-D-glycerate ⇌ 2-phospho-D-glycerate  (intracellular)
   Genes: MLBr_00079 or MLBr_01452 or MLBr_02441 or MetaCyc_GJP6_82_MONOMER or MetaCyc_GJP6_1481_MONOMER or MetaCyc_GJP6_2466_MONOMER or MetaCyc_GJP6_2495_MONOMER
   KEGG R01518

23. (S)-Lactate:NAD+ oxidoreductase, EC 1.1.1.27
   H(+) + NADH(2-) + pyruvate ⇌ (S)-lactate + NAD(+)  (intracellular)
   Genes: MLBr_02046 or MetaCyc_GJP6_2089_MONOMER
   KEGG R00703

24. ATP:D-fructose-6-phosphate 1-phosphotransferase, EC 2.7.1.11
   H(+) + D-fructofuranose 1,6-bisphosphate(4-) + ADP ⇌ ATP + beta-D-fructofuranose 6-phosphate(2-)  (intracellular)
   Genes: MLBr_01701 or MLBr_01946 or MetaCyc_GJP6_1737_MONOMER
   KEGG R00756, R04779

25. D-Fructose-1,6-bisphosphate 1-phosphohydrolase, EC 3.1.3.11
   H2O + D-fructofuranose 1,6-bisphosphate(4-) ⇌ beta-D-fructofuranose 6-phosphate(2-) + phosphate  (intracellular)
   Genes: MLBr_01946 or MLBr_01701 or MetaCyc_GJP6_1989_MONOMER
   KEGG R00762, R04780

26. alpha-D-Glucose 6-phosphate ketol-isomerase, EC 5.3.1.9
   beta-D-fructofuranose 6-phosphate(2-) ⇌ alpha-D-glucose 6-phosphate(2-)  (intracellular)
   Genes: MLBr_00150 or MetaCyc_GJP6_156_MONOMER
   KEGG R02740

27. alpha-D-Glucose 6-phosphate ketol-isomerase, EC 5.1.3.15, 5.3.1.9
   alpha-D-glucose 6-phosphate(2-) ⇌ beta-D-glucose 6-phosphate(2-)  (intracellular)
   Genes: MLBr_00150
   KEGG R02739

28. D-glucose-6-phosphate aldose-ketose-isomerase, EC 5.3.1.9
   beta-D-fructofuranose 6-phosphate(2-) ⇌ beta-D-glucose 6-phosphate(2-)  (intracellular)
   Genes: MLBr_00150 or MetaCyc_GJP6_156_MONOMER
   KEGG R00771, R03321

29. Polyphosphate:D-glucose 6-phosphotransferase, EC 2.7.1.63
   beta-D-glucose + an oligophosphate ⇌ an oligophosphate + beta-D-glucose 6-phosphate(2-)  (intracellular)
   Genes: MLBr_01023
   KEGG R02187

30. Polyphosphate:D-glucose 6-phosphotransferase, EC 2.7.1.63
   an oligophosphate + alpha-D-glucose ⇌ an oligophosphate + alpha-D-glucose 6-phosphate(2-)  (intracellular)
   Genes: MLBr_01023
   KEGG R02189

31. ATP:alpha-D-glucose 6-phosphotransferase, EC 2.7.1.1, 2.7.1.2
   H(+) + alpha-D-glucose 6-phosphate(2-) + ADP ⇌ ATP + alpha-D-glucose  (intracellular)
   Genes: MLBr_01023
   KEGG R01786

32. alpha-D-Glucose 6-phosphate phosphohydrolase, EC 3.1.3.9
   H2O + alpha-D-glucose 6-phosphate(2-) ⇌ phosphate + alpha-D-glucose  (intracellular)
   Genes: MLBr_01023
   KEGG R01788

33. ADP:D-glucose 6-phosphotransferase, EC 2.7.1.147
   H(+) + AMP + alpha-D-glucose 6-phosphate(2-) ⇌ ADP + alpha-D-glucose  (intracellular)
   Genes: MLBr_01023
   KEGG R09085

34. D-glucose 1-epimerase, EC 5.1.3.3
   beta-D-glucose ⇌ alpha-D-glucose  (intracellular)
   KEGG R01602

35. alpha-D-Glucose 1-phosphate 1,6-phosphomutase, EC 5.4.2.10, 5.4.2.2, 5.4.2.5, 5.4.2.6, 5.4.2.8
   alpha-D-glucose 6-phosphate(2-) ⇌ alpha-D-glucose 1-phosphate(2-)  (intracellular)
   Genes: MetaCyc_GJP6_721_MONOMER
   KEGG R00959

36. ATP:beta-D-glucose 6-phosphotransferase, EC 2.7.1.1, 2.7.1.2
   H(+) + beta-D-glucose 6-phosphate(2-) + ADP ⇌ beta-D-glucose + ATP  (intracellular)
   Genes: MLBr_01023
   KEGG R01600

37. ADP:D-glucose 6-phosphotransferase, EC 2.7.1.147
   H(+) + AMP + beta-D-glucose 6-phosphate(2-) ⇌ beta-D-glucose + ADP  (intracellular)
   Genes: MLBr_01023
   KEGG R09086

38. ADP:D-fructose-6-phosphate 1-phosphotransferase, EC 2.7.1.146
   H(+) + AMP + D-fructofuranose 1,6-bisphosphate(4-) ⇌ ADP + beta-D-fructofuranose 6-phosphate(2-)  (intracellular)
   Genes: MLBr_01701 or MLBr_01946
   KEGG R05805, R09084

39. ATP:3-phospho-D-glycerate 1-phosphotransferase, EC 2.7.2.3
   3-phosphonato-D-glyceroyl phosphate(4-) + ADP ⇌ 3-phospho-D-glycerate + ATP  (intracellular)
   Genes: MLBr_00571 or MetaCyc_GJP6_583_MONOMER
   KEGG R01512